AGORA2 Staphylococcus aureus subsp aureus CIGC348: Methionine and cysteine metabolism
Organism: Staphylococcus aureus subsp aureus CIGC348
19 reactions and 20 genes.

- 5 Methyltetrahydropteroyltri L glutamate + S-Adenosyl-L-homocysteine + proton ⇌ S-Adenosyl-L-methionine + Tetrahydropteroyltri L glutamate in the cytosol. Methyltransferase (EC 2.1.1.-), encoded by DH48_RS09065.
- S-Adenosyl-L-homocysteine + Water ⇌ Adenine + S-Ribosyl-L-homocysteine in the cytosol. S-adenosylhomocysteine nucleosidase reversible (EC 3.2.2.9), encoded by DH48_RS16310 and DH48_RS16310.
- S-Ribosyl-L-homocysteine → 4,5-dihydroxy-2,3-pentanedione + L-homocysteine in the cytosol. S-ribosylhomocysteine cleavage enzyme (EC 4.4.1.21), encoded by DH48_RS17830.
- L-homocysteine + L-serine → L-cystathionine + Water in the cytosol. Cystathionine Beta-Synthase (EC 4.2.1.22), encoded by 931458.3.1032_8.peg or 931458.3.1086_5.peg.
- L-cystathionine + Water → 2-Oxobutanoate + L-cysteine + Ammonium in the cytosol. Cystathionine G-Lyase (EC 4.4.1.1), encoded by DH48_RS09455.
- Water + O-Succinyl-L-homoserine ⇌ 2-Oxobutanoate + proton + Ammonium + Succinate in the cytosol. O-succinylhomoserine lyase (elimination), reversible (EC 4.2.99.9), encoded by DH48_RS09080.
- L-cysteine + O-Succinyl-L-homoserine ⇌ L-cystathionine + proton + Succinate in the cytosol. O-succinylhomoserine lyase reversible (EC 4.2.99.9), encoded by DH48_RS09080.
- L-cystathionine + Water → L-homocysteine + Ammonium + Pyruvate in the cytosol. cystathionine b-lyase (EC 4.4.1.8), encoded by DH48_RS09075.
- 5-Methyltetrahydrofolate + L-homocysteine → proton + L-methionine + 5,6,7,8-Tetrahydrofolate in the cytosol. Methionine Synthase (EC 2.1.1.13), no gene assigned.
- ATP + Water + L-methionine → S-Adenosyl-L-methionine + hydrogenphosphate + Diphosphate in the cytosol. Methionine Adenosyltransferase (EC 2.5.1.6), encoded by DH48_RS16945.
- L-Methionine Sulfoxide + Reduced thioredoxin ⇌ Water + L-methionine + Oxidized thioredoxin in the cytosol. L-methionine-S-oxide reductase, reversible (EC 1.8.4.13, 1.8.4.14), encoded by DH48_RS06810 or DH48_RS15465.
- O-Acetyl-L-serine + Reduced thioredoxin + thiosulfate(2-) ⇌ Acetate + L-cysteine + proton + Sulfite + Oxidized thioredoxin in the cytosol. cysteine synthase (Thiosulfate) (EC 2.5.1.47), encoded by DH48_RS09750 or DH48_RS07605.
- L-cysteine + Water → Hydrogen sulfide + Ammonium + Pyruvate in the cytosol. Cysteine Desulfhydrase (EC 4.4.1.1), encoded by DH48_RS09455 or DH48_RS09075.
- O-Acetyl-L-serine + Hydrogen sulfide → Acetate + L-cysteine + proton in the cytosol. cysteine synthase (EC 2.5.1.47), encoded by 931458.3.1032_8.peg or 931458.3.1086_5.peg.
- O-Acetyl-L-homoserine + L-cysteine → Acetate + L-cystathionine + proton in the cytosol. O-Acetyl-L-homoserine succinate-lyase (adding cysteine) (EC 2.5.1.48), encoded by 931458.3.958.peg.
- 5 Methyltetrahydropteroyltri L glutamate + L-homocysteine → L-methionine + Tetrahydropteroyltri L glutamate in the cytosol. 5 methyltetrahydropteroyltriglutamate homocysteine S methyltransferase (EC 2.1.1.14), encoded by 931458.3.955_18.peg.
- Acetyl-CoA + L-homoserine ⇌ O-Acetyl-L-homoserine + Coenzyme A in the cytosol. homoserine O-trans-acetylase (EC 2.3.1.31), encoded by 931458.3.550.peg.
- Acetyl-CoA + L-serine → O-Acetyl-L-serine + Coenzyme A in the cytosol. Serine acetyltransferase (EC 2.3.1.30), encoded by 931458.3.1103_1.peg or 931458.3.2215_3.peg.
- L-serine → Ammonium + Pyruvate in the cytosol. L-Serine Ammonia-Lyase Ec:4.3.1.17, encoded by DH48_RS06165 and DH48_RS06160.